16bestgem Ectocarpus sp6 SP: cholesterol biosynthesis (plants, early side-chain reductase)
Organism: Ectocarpus
6 reactions and 11 genes.

1. 5alpha-cholest-7-en-3beta-ol, NADH:oxygen 5-oxidoreductase (1.14.21.6-RXN)
   lathosterol + 2 a ferrocytochrome b5 + dioxygen + 2 H+ -> 7-dehydrocholesterol + 2 a ferricytochrome b5 + 2 H2O  (cytosol)
   Genes: (Ecto_sp6_S_contig68_15681_1) or (Ecto_sp6_S_contig49_13073_1)

2. Cholesterol:NADP+ delta7-oxidoreductase (RXN66-323)
   7-dehydrocholesterol + NADPH + H+ -> cholesterol + NADP+  (cytosol)
   Genes: (Ecto_sp6_S_contig2_5978_1) or (Ecto_sp6_S_contig117_1838_1 and Ecto_sp6_S_contig127_2499_1)

3. C-4 methylsterol oxidase (RXN-20433)
   cycloartanol + 6 a ferrocytochrome b5 + 3 dioxygen + 5 H+ -> (3β,9β)-4α-demethyl-4α-carboxy-9,19-cyclolanost-3-ol + 6 a ferricytochrome b5 + 4 H2O  (cytosol)
   Genes: (Ecto_sp6_S_contig24_7482_1) or (Ecto_sp6_S_contig24_7481_1)

4. RXN-20436
   31-norcycloartanol -> 4α,14α-dimethyl-cholesta-8-enol  (cytosol)
   Genes: Ecto_sp6_S_contig36_10543_1

5. RXN-20438
   4α,14α-dimethyl-cholesta-8-enol + 3 dioxygen + 3 a reduced [NADPH-hemoprotein reductase] -> 4α-methyl-cholesta-8,14-dienol + formate + 4 H2O + 3 an oxidized [NADPH-hemoprotein reductase] + H+  (cytosol)
   Genes: Ecto_sp6_S_contig41_12005_1

6. RXN-20439
   H+ + 4α-methyl-cholesta-8,14-dienol + NADPH -> 4α-methyl-5α-cholesta-8-en-3-ol + NADP+  (cytosol)
   Genes: (Ecto_sp6_S_contig68_15728_1) or (Ecto_sp6_S_contig27_8155_1)